# phospholipid biosynthesis CL(15:0cyclo/16:0/15:0cyclo/14:0) (PW001095)

Organism: Escherichia coli K-12 MG1655
Source: ECMDB

## Reactions of these enzymes among the pathway's metabolites
1. Dihydroxyacetone phosphate + Hydrogen Ion + NADPH => NADP + Glycerol 3-phosphate; enzyme: Glycerol-3-phosphate dehydrogenase [NAD(P)+] (gpsA)
2. DG(19:1(9Z)/18:1(9Z)/0:0) + Hydrogen Ion + Cytidine triphosphate => Pyrophosphate + CDP-DG(19:1(9Z)/18:1(9Z)); enzyme: Phosphatidate cytidylyltransferase (cdsA)
3. CDP-DG(19:1(9Z)/18:1(9Z)) + Glycerol 3-phosphate => Hydrogen Ion + Cytidine monophosphate + PGP(18:1(9Z)/18:1(9Z)); enzyme: CDP-diacylglycerol--glycerol-3-phosphate 3-phosphatidyltransferase (pgsA)
4. CDP-DG(19:1(9Z)/18:1(9Z)) + Glycerol 3-phosphate => PGP(16:0/16:0) + Cytidine monophosphate + Hydrogen Ion; enzyme: CDP-diacylglycerol--glycerol-3-phosphate 3-phosphatidyltransferase (pgsA)
5. PGP(16:0/16:0) + Water => PG(15:0/16:1) + Phosphate; enzyme: Phosphatidylglycerophosphatase A (pgpA), Phosphatidylglycerophosphatase B (pgpB)

## Proteins
1-acyl-sn-glycerol-3-phosphate acyltransferase (plsC, b3018, P26647); Acyl carrier protein (acpP, b1094, P0A6A8); CDP-diacylglycerol--glycerol-3-phosphate 3-phosphatidyltransferase (pgsA, b1912, P0ABF8); CDP-diacylglycerol--serine O-phosphatidyltransferase (pssA, b2585, P23830); Cardiolipin synthase C (clsC, b1046, P75919); Glycerol-3-phosphate acyltransferase (plsB, b4041, P0A7A7); Glycerol-3-phosphate dehydrogenase [NAD(P)+] (gpsA, b3608, P0A6S7); Phosphatidate cytidylyltransferase (cdsA, b0175, P0ABG1); Phosphatidylglycerophosphatase A (pgpA, b0418, P18200); Phosphatidylglycerophosphatase B (pgpB, b1278, P0A924); Phosphatidylserine decarboxylase proenzyme (psd, b4160, P0A8K1)

## Metabolites
CDP-DG(19:1(9Z)/18:1(9Z)); CL(15:0cyclo/16:0/15:0cyclo/14:0); Carbon dioxide; Coenzyme A; Cytidine monophosphate; Cytidine triphosphate; DG(19:1(9Z)/18:1(9Z)/0:0); Dihydroxyacetone phosphate; Ethanolamine; Glycerol 3-phosphate; Hydrogen ion; L-Serine; LPA(18:1(9Z)/0:0); NADP; NADPH; Octadecenoyl-CoA (N-C18:1CoA); PE(15:0cyclo/14:0(3-OH)); PG(15:0/16:1); PGP(16:0/16:0); PGP(18:1(9Z)/18:1(9Z)); PS(15:0cyclo/14:0(3-OH)); PS(19:iso/18:1(9Z)); Phosphate; Pyrophosphate; Stearoyl-CoA; Water